One subsystem of AGORA2 Blautia nov ERR2230075, a genome-scale metabolic model of Blautia nov ERR2230075, version 2.01: 10 reactions and 13 genes.

1. 3-deoxy-D-arabino-heptulosonate 7-phosphate synthetase, EC 4.1.2.15
   D-Erythrose 4-phosphate + H2O + Phosphoenolpyruvate → 2-Dehydro-3-deoxy-D-arabino-heptonate 7-phosphate + phosphate  (cytosol)
   Genes: unknown genes and ERR2230075.contigs.RAST.CDS.3245

2. 3-dehydroquinate synthase, EC 4.2.3.4
   2-Dehydro-3-deoxy-D-arabino-heptonate 7-phosphate → 3-Dehydroquinate + phosphate  (cytosol)
   Genes: ERR2230075.contigs.RAST.CDS.3588

3. 3-dehydroquinate dehydratase, irreversible, EC 4.2.1.10
   3-Dehydroquinate → 3-Dehydroshikimate + H2O  (cytosol)
   Genes: ERR2230075.contigs.RAST.CDS.2916

4. shikimate dehydrogenase, EC 1.1.1.25
   3-Dehydroshikimate + H+ + NADPH ⇌ NADP+ + Shikimate  (cytosol)
   Genes: ERR2230075.contigs.RAST.CDS.912 or ERR2230075.contigs.RAST.CDS.2915

5. shikimate kinase, EC 2.7.1.71
   ATP + Shikimate → ADP + H+ + Shikimate 5-phosphate  (cytosol)
   Genes: ERR2230075.contigs.RAST.CDS.4162 or ERR2230075.contigs.RAST.CDS.248 or ERR2230075.contigs.RAST.CDS.1183

6. 3-phosphoshikimate 1-carboxyvinyltransferase, EC 2.5.1.19
   Phosphoenolpyruvate + Shikimate 5-phosphate ⇌ 5-O-(1-Carboxyvinyl)-3-phosphoshikimate + phosphate  (cytosol)
   Genes: ERR2230075.contigs.RAST.CDS.1427

7. chorismate synthase, EC 4.2.3.5
   5-O-(1-Carboxyvinyl)-3-phosphoshikimate → chorismate + phosphate  (cytosol)
   Genes: ERR2230075.contigs.RAST.CDS.3139

8. L-arogenate:2-oxoglutarate aminotransferase, EC 2.6.1.57
   L-Arogenate + Oxaloacetate ⇌ L-aspartate + Prephenate  (cytosol)
   Genes: ERR2230075.contigs.RAST.CDS.3731

9. prephenate dehydratase, EC 4.2.1.51
   H+ + Prephenate → CO2 + H2O + keto-phenylpyruvate  (cytosol)
   Genes: ERR2230075.contigs.RAST.CDS.1155

10. Phenylalanine Transaminase, EC 2.6.1.1, 2.6.1.42, 2.6.1.5, 2.6.1.57, 2.6.1.58, 2.6.1.9
   2-Oxoglutarate + L-phenylalanine ⇌ L-glutamate + keto-phenylpyruvate  (cytosol)
   Genes: ERR2230075.contigs.RAST.CDS.3731 or (unknown gene and ERR2230075.contigs.RAST.CDS.3796)

Genes: ERR2230075.contigs.RAST.CDS.3139, ERR2230075.contigs.RAST.CDS.3245, ERR2230075.contigs.RAST.CDS.3588, ERR2230075.contigs.RAST.CDS.2916, ERR2230075.contigs.RAST.CDS.3731, ERR2230075.contigs.RAST.CDS.3796, ERR2230075.contigs.RAST.CDS.1155, ERR2230075.contigs.RAST.CDS.1427, ERR2230075.contigs.RAST.CDS.912, ERR2230075.contigs.RAST.CDS.2915, ERR2230075.contigs.RAST.CDS.4162, ERR2230075.contigs.RAST.CDS.248, ERR2230075.contigs.RAST.CDS.1183

Subsystem: Phenylalanine metabolism